Lactobacillus oris PB013-T2-3 (Tjmoutinho/Lactobacillus): Fatty acid elongation
Organism: Limosilactobacillus oris
13 reactions and 2 genes.
The model file names no subsystems; reactions are grouped by the subsystem or pathway that their identifiers have in BiGG, VMH, KEGG or MetaCyc, so a group may be only a fragment of its pathway.

1. (S)-3-Hydroxyhexadecanoyl-CoA:NAD+ oxidoreductase, EC 1.1.1.211, 1.1.1.35
   NAD + (S)-3-Hydroxyhexadecanoyl-CoA <=> NADH + H+ + 3-Oxopalmitoyl-CoA  (cytosol)
   Genes: 908339_._3_._peg_._224 or 908339_._3_._peg_._224

2. myristoyl-CoA:acetylCoA C-myristoyltransferase, EC 2.3.1.155, 2.3.1.16
   Acetyl-CoA + Myristoyl-CoA <=> CoA + 3-Oxopalmitoyl-CoA  (cytosol)
   Genes: 908339_._3_._peg_._1246

3. Hexanoyl-CoA:acetyl-CoA C-acyltransferase, EC 2.3.1.16
   Acetyl-CoA + Hexanoyl-CoA <=> CoA + 3-Oxooctanoyl-CoA  (cytosol)
   Genes: 908339_._3_._peg_._1246

4. (S)-Hydroxyoctanoyl-CoA:NAD+ oxidoreductase, EC 1.1.1.211, 1.1.1.35
   NAD + (S)-Hydroxyoctanoyl-CoA <=> NADH + H+ + 3-Oxooctanoyl-CoA  (cytosol)
   Genes: 908339_._3_._peg_._224 or 908339_._3_._peg_._224

5. (S)-3-Hydroxytetradecanoyl-CoA:NAD+ oxidoreductase, EC 1.1.1.211, 1.1.1.35
   NAD + (S)-3-Hydroxytetradecanoyl-CoA <=> NADH + H+ + 3-Oxotetradecanoyl-CoA  (cytosol)
   Genes: 908339_._3_._peg_._224 or 908339_._3_._peg_._224

6. Lauroyl-CoA:acetyl-CoA C-acyltransferase, EC 2.3.1.16
   Acetyl-CoA + Lauroyl-CoA <=> CoA + 3-Oxotetradecanoyl-CoA  (cytosol)
   Genes: 908339_._3_._peg_._1246

7. (S)-Hydroxydecanoyl-CoA:NAD+ oxidoreductase, EC 1.1.1.211, 1.1.1.35
   NAD + (S)-Hydroxydecanoyl-CoA <=> NADH + H+ + 3-Oxodecanoyl-CoA  (cytosol)
   Genes: 908339_._3_._peg_._224 or 908339_._3_._peg_._224

8. Octanoyl-CoA:acetyl-CoA C-acyltransferase, EC 2.3.1.16
   Acetyl-CoA + Octanoyl-CoA <=> CoA + 3-Oxodecanoyl-CoA  (cytosol)
   Genes: 908339_._3_._peg_._1246

9. Decanoyl-CoA:acetyl-CoA C-acyltransferase, EC 2.3.1.16
   Acetyl-CoA + Decanoyl-CoA <=> CoA + 3-Oxododecanoyl-CoA  (cytosol)
   Genes: 908339_._3_._peg_._1246

10. (S)-3-Hydroxydodecanoyl-CoA:NAD+ oxidoreductase, EC 1.1.1.211, 1.1.1.35
   NAD + (S)-3-Hydroxydodecanoyl-CoA <=> NADH + H+ + 3-Oxododecanoyl-CoA  (cytosol)
   Genes: 908339_._3_._peg_._224 or 908339_._3_._peg_._224

11. (3S)-3-Hydroxyacyl-CoA:NAD+ oxidoreductase, EC 1.1.1.-, 1.1.1.211, 1.1.1.35
   NAD + (S)-3-Hydroxyacyl-CoA <=> NADH + H+ + 3-Oxoacyl-CoA  (cytosol)
   Genes: 908339_._3_._peg_._224

12. (S)-Hydroxyhexanoyl-CoA:NAD+ oxidoreductase, EC 1.1.1.211, 1.1.1.35
   NAD + (S)-Hydroxyhexanoyl-CoA <=> NADH + H+ + 3-Oxohexanoyl-CoA  (cytosol)
   Genes: 908339_._3_._peg_._224 or 908339_._3_._peg_._224

13. butanoyl-CoA:acetyl-CoA C-butanoyltransferase, EC 2.3.1.16, 2.3.1.9
   Acetyl-CoA + Butyryl-CoA <=> CoA + 3-Oxohexanoyl-CoA  (cytosol)
   Genes: 908339_._3_._peg_._1246 or 908339_._3_._peg_._1246

Genes: 908339_._3_._peg_._224, 908339_._3_._peg_._1246